AGORA2 Salmonella enterica subsp enterica serovar Enteritidis str CDC 2010K 1808: Pyrimidine synthesis
Organism: Salmonella enterica subsp enterica serovar Enteritidis str CDC 2010K 1808
23 reactions and 17 genes.

1. Carbamoyl-Phosphate Synthase (Glutamine-Hydrolysing), EC 6.3.5.5
   2 ATP + L-glutamine + H2O + Bicarbonate → 2 ADP + Carbamoyl phosphate + L-glutamate + 2 H+ + phosphate  (cytosol)
   Genes: 886721.3.1171_1.peg or 886721.3.1172_4.peg
   Rhea 18636; KEGG R00575; MetaNetX MNXR96485

2. aspartate carbamoyltransferase, EC 2.1.3.2
   L-aspartate + Carbamoyl phosphate → N-Carbamoyl-L-aspartate + H+ + phosphate  (cytosol)
   Genes: 886721.3.337_5.peg
   Rhea 20016; KEGG R01397; MetaNetX MNXR96080

3. Dihydroorotase, EC 3.5.2.3
   (S)-dihydroorotate + H2O ⇌ N-Carbamoyl-L-aspartate + H+  (cytosol)
   Genes: 886721.3.395_6.peg
   Rhea 24299; KEGG R01993; MetaNetX MNXR97428

4. CTP Synthase (Glutamine), EC 6.3.4.2
   ATP + L-glutamine + H2O + UTP → ADP + CTP + L-glutamate + 2 H+ + phosphate  (cytosol)
   Genes: 886721.3.1583_19.peg
   Rhea 26429; KEGG R00573; MetaNetX MNXR96945

5. dihydoorotic acid dehydrogenase (quinone8), EC 1.3.5.2
   (S)-dihydroorotate + Ubiquinone-8 → Orotate + Ubiquinol-8  (cytosol)
   Genes: 886721.3.4633_12.peg
   MetaNetX MNXR68704

6. Orotidine-5-phosphate pyrophosphate phosphoribosyltransferase, EC 2.4.2.10
   Orotate + 5-Phospho-alpha-D-ribose 1-diphosphate → Orotidine 5-phosphate + Diphosphate  (cytosol)
   Genes: 886721.3.927_13.peg
   MetaNetX MNXR69599

7. Orotidine-5-Phosphate Decarboxylase, EC 4.1.1.23
   H+ + Orotidine 5-phosphate → CO2 + UMP  (cytosol)
   Genes: 886721.3.2318_14.peg
   Rhea 11599; KEGG R00965; MetaNetX MNXR102190

8. dihydroorotic acid (menaquinone-8), EC 1.3.5.2
   (S)-dihydroorotate + Menaquinone 8 → Menaquinol 8 + Orotate  (cytosol)
   Genes: 886721.3.4633_12.peg
   MetaNetX MNXR26702

9. Uridine Kinase (ATP:Uridine), EC 2.7.1.213, 2.7.1.48
   ATP + Uridine → ADP + H+ + UMP  (cytosol)
   Genes: SEEE1808_RS33940
   KEGG R00964; MetaNetX MNXR105162

10. cytidine kinase (dCTP:Cytidine), EC 2.7.1.48
   Cytidine + dCTP → CMP + dCDP + H+  (cytosol)
   Genes: SEEE1808_RS33940
   MetaNetX MNXR73903

11. cytidine kinase (dUTP:Cytidine), EC 2.7.1.48
   Cytidine + dUTP → CMP + dUDP + H+  (cytosol)
   Genes: SEEE1808_RS33940
   MetaNetX MNXR73904

12. cytidine kinase (dATP:Cytidine), EC 2.7.1.48
   Cytidine + dATP → CMP + dADP + H+  (cytosol)
   Genes: SEEE1808_RS33940
   MetaNetX MNXR59265

13. cytidine kinase (dGTP:Cytidine), EC 2.7.1.48
   Cytidine + dGTP → CMP + dGDP + H+  (cytosol)
   Genes: SEEE1808_RS33940
   MetaNetX MNXR73843

14. cytidine kinase (dTTP:Cytidine), EC 2.7.1.48
   Cytidine + dTTP → CMP + dTDP + H+  (cytosol)
   Genes: SEEE1808_RS33940
   MetaNetX MNXR73844

15. uridine kinase (GTP:Uridine), EC 2.7.1.48
   GTP + Uridine → GDP + H+ + UMP  (cytosol)
   Genes: SEEE1808_RS33940
   KEGG R00968; MetaNetX MNXR105163

16. uridine kinase (ITP:Uridine), EC 2.7.1.48
   ITP(3-) + Uridine → H+ + IDP(3-) + UMP  (cytosol)
   Genes: SEEE1808_RS33940
   KEGG R00970; MetaNetX MNXR105164

17. uridine kinase (UTP:Uridine), EC 2.7.1.48
   Uridine + UTP → H+ + UDP + UMP  (cytosol)
   Genes: SEEE1808_RS33940
   MetaNetX MNXR73712

18. uridine kinase (dCTP:Uridine), EC 2.7.1.48
   dCTP + Uridine → dCDP + H+ + UMP  (cytosol)
   Genes: SEEE1808_RS33940
   MetaNetX MNXR73895

19. uridine kinase (dUTP:Uridine), EC 2.7.1.48
   dUTP + Uridine → dUDP + H+ + UMP  (cytosol)
   Genes: SEEE1808_RS33940
   MetaNetX MNXR73896

20. uridine kinase (dATP:Uridine), EC 2.7.1.48
   dATP + Uridine → dADP + H+ + UMP  (cytosol)
   Genes: SEEE1808_RS33940
   MetaNetX MNXR59266

21. uridine kinase (dGTP:Uridine), EC 2.7.1.48
   dGTP + Uridine → dGDP + H+ + UMP  (cytosol)
   Genes: SEEE1808_RS33940
   MetaNetX MNXR73814

22. uridine kinase (dTTP:Uridine), EC 2.7.1.48
   dTTP + Uridine → dTDP + H+ + UMP  (cytosol)
   Genes: SEEE1808_RS33940
   MetaNetX MNXR73845

23. yUMP synthetase, EC 4.2.1.70
   alpha-D-Ribose 5-phosphate + uracil ⇌ H2O + Pseudouridine 5-phosphate  (cytosol)
   Genes: (SEEE1808_RS30475 and SEEE1808_RS39915) or (SEEE1808_RS26575 and SEEE1808_RS26325 and SEEE1808_RS42410 and SEEE1808_RS35025 and SEEE1808_RS25565 and SEEE1808_RS29585)
   MetaNetX MNXR70083

Genes: 886721.3.337_5.peg, 886721.3.1171_1.peg, 886721.3.1172_4.peg, 886721.3.1583_19.peg, 886721.3.4633_12.peg, 886721.3.395_6.peg, 886721.3.2318_14.peg, 886721.3.927_13.peg, SEEE1808_RS33940, SEEE1808_RS30475, SEEE1808_RS39915, SEEE1808_RS26575, SEEE1808_RS26325, SEEE1808_RS42410, SEEE1808_RS35025, SEEE1808_RS25565, SEEE1808_RS29585